One subsystem of SyntrophocurvumAlkaliphilum.mdl (vicru93/Community-scale-metabolic-modelling-in-AD), a genome-scale metabolic model of an organism or community that the file does not name: 18 reactions and 8 genes.
The model file names no subsystems; reactions are grouped by the subsystem or pathway that their identifiers have in BiGG, VMH, KEGG or MetaCyc, so a group may be only a fragment of its pathway.

1. (S)-3-Hydroxyhexadecanoyl-CoA:NAD+ oxidoreductase, EC 1.1.1.211, 1.1.1.35
   NAD + (S)-3-Hydroxyhexadecanoyl-CoA <=> NADH + H+ + 3-Oxopalmitoyl-CoA  (cytosol)
   Genes: REF_Candidatus_Syntrophocurvum_alkaliphilum_rast.CDS.65

2. myristoyl-CoA:acetylCoA C-myristoyltransferase, EC 2.3.1.155, 2.3.1.16
   CoA + 3-Oxopalmitoyl-CoA => Acetyl-CoA + Myristoyl-CoA  (cytosol)
   Genes: (REF_Candidatus_Syntrophocurvum_alkaliphilum_rast.CDS.70_mRNA and REF_Candidatus_Syntrophocurvum_alkaliphilum_rast.CDS.70) or (REF_Candidatus_Syntrophocurvum_alkaliphilum_rast.CDS.1511 and REF_Candidatus_Syntrophocurvum_alkaliphilum_rast.CDS.471 and REF_Candidatus_Syntrophocurvum_alkaliphilum_rast.CDS.60)

3. butanoyl-CoA:acetyl-CoA C-butanoyltransferase, EC 2.3.1.9, 2.3.1.16
   Acetyl-CoA + Butyryl-CoA <=> CoA + 3-Oxohexanoyl-CoA  (cytosol)
   Genes: (REF_Candidatus_Syntrophocurvum_alkaliphilum_rast.CDS.70_mRNA and REF_Candidatus_Syntrophocurvum_alkaliphilum_rast.CDS.70) or (REF_Candidatus_Syntrophocurvum_alkaliphilum_rast.CDS.1511 and REF_Candidatus_Syntrophocurvum_alkaliphilum_rast.CDS.471 and REF_Candidatus_Syntrophocurvum_alkaliphilum_rast.CDS.60) or (REF_Candidatus_Syntrophocurvum_alkaliphilum_rast.CDS.1511 and REF_Candidatus_Syntrophocurvum_alkaliphilum_rast.CDS.471 and REF_Candidatus_Syntrophocurvum_alkaliphilum_rast.CDS.60)

4. (S)-Hydroxyhexanoyl-CoA:NAD+ oxidoreductase, EC 1.1.1.211, 1.1.1.35
   NAD + (S)-Hydroxyhexanoyl-CoA <=> NADH + H+ + 3-Oxohexanoyl-CoA  (cytosol)
   Genes: REF_Candidatus_Syntrophocurvum_alkaliphilum_rast.CDS.65

5. (S)-Hydroxydecanoyl-CoA hydro-lyase, EC 4.2.1.74, 4.2.1.17
   (S)-Hydroxydecanoyl-CoA <=> H2O + (2E)-Decenoyl-CoA  (cytosol)
   Genes: REF_Candidatus_Syntrophocurvum_alkaliphilum_rast.CDS.1597 and REF_Candidatus_Syntrophocurvum_alkaliphilum_rast.CDS.1597_mRNA

6. (S)-3-Hydroxydodecanoyl-CoA hydro-lyase, EC 4.2.1.74, 4.2.1.17
   (S)-3-Hydroxydodecanoyl-CoA <=> H2O + (2E)-Dodecenoyl-CoA  (cytosol)
   Genes: REF_Candidatus_Syntrophocurvum_alkaliphilum_rast.CDS.1597 and REF_Candidatus_Syntrophocurvum_alkaliphilum_rast.CDS.1597_mRNA

7. (S)-3-Hydroxytetradecanoyl-CoA:NAD+ oxidoreductase, EC 1.1.1.211, 1.1.1.35
   NAD + (S)-3-Hydroxytetradecanoyl-CoA <=> NADH + H+ + 3-Oxotetradecanoyl-CoA  (cytosol)
   Genes: REF_Candidatus_Syntrophocurvum_alkaliphilum_rast.CDS.65

8. Lauroyl-CoA:acetyl-CoA C-acyltransferase, EC 2.3.1.16
   CoA + 3-Oxotetradecanoyl-CoA => Acetyl-CoA + Lauroyl-CoA  (cytosol)
   Genes: (REF_Candidatus_Syntrophocurvum_alkaliphilum_rast.CDS.70_mRNA and REF_Candidatus_Syntrophocurvum_alkaliphilum_rast.CDS.70) or (REF_Candidatus_Syntrophocurvum_alkaliphilum_rast.CDS.1511 and REF_Candidatus_Syntrophocurvum_alkaliphilum_rast.CDS.471 and REF_Candidatus_Syntrophocurvum_alkaliphilum_rast.CDS.60)

9. (S)-3-Hydroxyhexadecanoyl-CoA hydro-lyase, EC 4.2.1.74, 4.2.1.17
   (S)-3-Hydroxyhexadecanoyl-CoA <=> H2O + (2E)-Hexadecenoyl-CoA  (cytosol)
   Genes: REF_Candidatus_Syntrophocurvum_alkaliphilum_rast.CDS.1597 and REF_Candidatus_Syntrophocurvum_alkaliphilum_rast.CDS.1597_mRNA

10. (S)-Hydroxydecanoyl-CoA:NAD+ oxidoreductase, EC 1.1.1.211, 1.1.1.35
   NAD + (S)-Hydroxydecanoyl-CoA <=> NADH + H+ + 3-Oxodecanoyl-CoA  (cytosol)
   Genes: REF_Candidatus_Syntrophocurvum_alkaliphilum_rast.CDS.65

11. Octanoyl-CoA:acetyl-CoA C-acyltransferase, EC 2.3.1.16
   CoA + 3-Oxodecanoyl-CoA => Acetyl-CoA + Octanoyl-CoA  (cytosol)
   Genes: (REF_Candidatus_Syntrophocurvum_alkaliphilum_rast.CDS.70_mRNA and REF_Candidatus_Syntrophocurvum_alkaliphilum_rast.CDS.70) or (REF_Candidatus_Syntrophocurvum_alkaliphilum_rast.CDS.1511 and REF_Candidatus_Syntrophocurvum_alkaliphilum_rast.CDS.471 and REF_Candidatus_Syntrophocurvum_alkaliphilum_rast.CDS.60)

12. (S)-Hydroxyoctanoyl-CoA hydro-lyase, EC 4.2.1.74, 4.2.1.17
   (S)-Hydroxyoctanoyl-CoA <=> H2O + (2E)-Octenoyl-CoA  (cytosol)
   Genes: REF_Candidatus_Syntrophocurvum_alkaliphilum_rast.CDS.1597 and REF_Candidatus_Syntrophocurvum_alkaliphilum_rast.CDS.1597_mRNA

13. (S)-3-Hydroxydodecanoyl-CoA:NAD+ oxidoreductase, EC 1.1.1.211, 1.1.1.35
   NAD + (S)-3-Hydroxydodecanoyl-CoA <=> NADH + H+ + 3-Oxododecanoyl-CoA  (cytosol)
   Genes: REF_Candidatus_Syntrophocurvum_alkaliphilum_rast.CDS.65

14. Decanoyl-CoA:acetyl-CoA C-acyltransferase, EC 2.3.1.16
   CoA + 3-Oxododecanoyl-CoA => Acetyl-CoA + Decanoyl-CoA  (cytosol)
   Genes: (REF_Candidatus_Syntrophocurvum_alkaliphilum_rast.CDS.70_mRNA and REF_Candidatus_Syntrophocurvum_alkaliphilum_rast.CDS.70) or (REF_Candidatus_Syntrophocurvum_alkaliphilum_rast.CDS.1511 and REF_Candidatus_Syntrophocurvum_alkaliphilum_rast.CDS.471 and REF_Candidatus_Syntrophocurvum_alkaliphilum_rast.CDS.60)

15. (S)-3-Hydroxytetradecanoyl-CoA hydro-lyase, EC 4.2.1.74, 4.2.1.17
   (S)-3-Hydroxytetradecanoyl-CoA <=> H2O + (2E)-Tetradecenoyl-CoA  (cytosol)
   Genes: REF_Candidatus_Syntrophocurvum_alkaliphilum_rast.CDS.1597 and REF_Candidatus_Syntrophocurvum_alkaliphilum_rast.CDS.1597_mRNA

16. (S)-Hydroxyhexanoyl-CoA hydro-lyase, EC 4.2.1.74, 4.2.1.-, 4.2.1.17
   (S)-Hydroxyhexanoyl-CoA <=> H2O + (2E)-Hexenoyl-CoA  (cytosol)
   Genes: REF_Candidatus_Syntrophocurvum_alkaliphilum_rast.CDS.1597 and REF_Candidatus_Syntrophocurvum_alkaliphilum_rast.CDS.1597_mRNA

17. (S)-Hydroxyoctanoyl-CoA:NAD+ oxidoreductase, EC 1.1.1.211, 1.1.1.35
   NAD + (S)-Hydroxyoctanoyl-CoA <=> NADH + H+ + 3-Oxooctanoyl-CoA  (cytosol)
   Genes: REF_Candidatus_Syntrophocurvum_alkaliphilum_rast.CDS.65

18. Hexanoyl-CoA:acetyl-CoA C-acyltransferase, EC 2.3.1.16
   CoA + 3-Oxooctanoyl-CoA => Acetyl-CoA + Hexanoyl-CoA  (cytosol)
   Genes: (REF_Candidatus_Syntrophocurvum_alkaliphilum_rast.CDS.70_mRNA and REF_Candidatus_Syntrophocurvum_alkaliphilum_rast.CDS.70) or (REF_Candidatus_Syntrophocurvum_alkaliphilum_rast.CDS.1511 and REF_Candidatus_Syntrophocurvum_alkaliphilum_rast.CDS.471 and REF_Candidatus_Syntrophocurvum_alkaliphilum_rast.CDS.60)

Genes: REF_Candidatus_Syntrophocurvum_alkaliphilum_rast.CDS.65, REF_Candidatus_Syntrophocurvum_alkaliphilum_rast.CDS.70_mRNA, REF_Candidatus_Syntrophocurvum_alkaliphilum_rast.CDS.70, REF_Candidatus_Syntrophocurvum_alkaliphilum_rast.CDS.1511, REF_Candidatus_Syntrophocurvum_alkaliphilum_rast.CDS.471, REF_Candidatus_Syntrophocurvum_alkaliphilum_rast.CDS.60, REF_Candidatus_Syntrophocurvum_alkaliphilum_rast.CDS.1597, REF_Candidatus_Syntrophocurvum_alkaliphilum_rast.CDS.1597_mRNA

Subsystem: Fatty acid elongation